P1_D11 (Mvgnu/glyclact): Transport, Outer Membrane Porin (part 2 of 2)
Organism: an organism or community that the file does not name
282 reactions and 12 genes.
The model file names no subsystems; reactions are grouped by the subsystem or pathway that their identifiers have in BiGG, VMH, KEGG or MetaCyc, so a group may be only a fragment of its pathway.

- Glycerol 2-phosphate [extracellular space] <-> Glycerol 2-phosphate [periplasm]. Glycerol-2-phosphate transport via diffusion (extracellular to periplasm), encoded by IFHBDIEI_00542 or IFHBDIEI_01203 or IFHBDIEI_01531 or IFHBDIEI_02397.
- Glycerol 3-phosphate [extracellular space] <-> Glycerol 3-phosphate [periplasm]. Glycerol-3-phosphate transport via diffusion (extracellular to periplasm), encoded by IFHBDIEI_00542 or IFHBDIEI_01203 or IFHBDIEI_01531 or IFHBDIEI_02397.
- (R)-Glycerate [extracellular space] <-> (R)-Glycerate [periplasm]. D-glycerate transport via diffusion (extracellular to periplasm), encoded by IFHBDIEI_00542 or IFHBDIEI_01203 or IFHBDIEI_01531 or IFHBDIEI_02397.
- Glycolate [extracellular space] <-> Glycolate [periplasm]. Glycolate transport via diffusion (extracellular to periplasm), encoded by IFHBDIEI_00542 or IFHBDIEI_01203 or IFHBDIEI_01531 or IFHBDIEI_02397.
- Glycerol [extracellular space] <-> Glycerol [periplasm]. Glycerol transport via diffusion (extracellular to periplasm), encoded by IFHBDIEI_00542 or IFHBDIEI_01203 or IFHBDIEI_01361 or IFHBDIEI_01531 or IFHBDIEI_02397 or IFHBDIEI_02577 or IFHBDIEI_03306.
- Glycine [extracellular space] <-> Glycine [periplasm]. Glycine transport via diffusion (extracellular to periplasm), encoded by IFHBDIEI_00542 or IFHBDIEI_01203 or IFHBDIEI_01531 or IFHBDIEI_02397.
- GMP [extracellular space] <-> GMP [periplasm]. GMP transport via diffusion (extracellular to periplasm), encoded by IFHBDIEI_00542 or IFHBDIEI_01203 or IFHBDIEI_01531 or IFHBDIEI_02397.
- Guanosine [extracellular space] <-> Guanosine [periplasm]. Guanosine transport via diffusion (extracellular to periplasm), encoded by IFHBDIEI_00542 or IFHBDIEI_01203 or IFHBDIEI_01531 or IFHBDIEI_02397.
- Reduced glutathione [extracellular space] <-> Reduced glutathione [periplasm]. Glutathione transport via diffusion (extracellular to periplasm), encoded by IFHBDIEI_00542 or IFHBDIEI_01203 or IFHBDIEI_01531 or IFHBDIEI_02397.
- GTP [extracellular space] <-> GTP [periplasm]. GTP transport via diffusion (extracellular to periplasm), encoded by IFHBDIEI_00542 or IFHBDIEI_01203 or IFHBDIEI_01531 or IFHBDIEI_02397.
- Hydrogen peroxide [extracellular space] <-> Hydrogen peroxide [periplasm]. Hydrogen peroxide transport via diffusion (external), encoded by IFHBDIEI_00542 or IFHBDIEI_01203 or IFHBDIEI_01531 or IFHBDIEI_02397 (can also be spontaneous).
- H2O [extracellular space] <-> H2O [periplasm]. H2O transport via diffusion (extracellular to periplasm), encoded by IFHBDIEI_00542 or IFHBDIEI_01203 or IFHBDIEI_01361 or IFHBDIEI_01509 or IFHBDIEI_01531 or IFHBDIEI_02397 or IFHBDIEI_03306 (can also be spontaneous).
- Hydrogen sulfide [extracellular space] <-> Hydrogen sulfide [periplasm]. H2s transport via diffusion (extracellular to periplasm), encoded by IFHBDIEI_00542 or IFHBDIEI_01203 or IFHBDIEI_01531 or IFHBDIEI_02397.
- Hydrogen [extracellular space] <-> Hydrogen [periplasm]. Hydrogen transport via diffusion (extracellular to periplasm), encoded by IFHBDIEI_00542 or IFHBDIEI_01203 or IFHBDIEI_01361 or IFHBDIEI_01531 or IFHBDIEI_02397 or IFHBDIEI_03306.
- 3-hydroxycinnamic acid [extracellular space] <-> 3-hydroxycinnamic acid [periplasm]. 3-hydroxycinnamic acid transport via diffusion (extracellular to periplasm), encoded by IFHBDIEI_00542 or IFHBDIEI_01203 or IFHBDIEI_01531 or IFHBDIEI_02397.
- Mercury charged 2 [extracellular space] <-> Mercury charged 2 [periplasm]. Mercury (Hg+2) transport via diffusion (extracellular to periplasm), encoded by IFHBDIEI_00542 or IFHBDIEI_01203 or IFHBDIEI_01531 or IFHBDIEI_02397.
- L-Histidine [extracellular space] <-> L-Histidine [periplasm]. L-histidine transport via diffusion (extracellular to periplasm), encoded by IFHBDIEI_00542 or IFHBDIEI_01203 or IFHBDIEI_01531 or IFHBDIEI_02397.
- L-Homoserine [extracellular space] <-> L-Homoserine [periplasm]. L-homoserine transport via diffusion (extracellular to periplasm), encoded by IFHBDIEI_00542 or IFHBDIEI_01203 or IFHBDIEI_01531 or IFHBDIEI_02397.
- 3-(3-hydroxy-phenyl)propionate [extracellular space] <-> 3-(3-hydroxy-phenyl)propionate [periplasm]. 3-(3-hydroxyphenyl)propionate transport via diffusion (extracellular to periplasm), encoded by IFHBDIEI_00542 or IFHBDIEI_01203 or IFHBDIEI_01531 or IFHBDIEI_02397.
- Hexanoate (n-C6:0) [extracellular space] <-> Hexanoate (n-C6:0) [periplasm]. Hexanoate transport via diffusion (extracellular to periplasm), encoded by IFHBDIEI_00542 or IFHBDIEI_01203 or IFHBDIEI_01531 or IFHBDIEI_01995 or IFHBDIEI_02397.
- Hypoxanthine [extracellular space] <-> Hypoxanthine [periplasm]. Hypoxanthine transport via diffusion (extracellular to periplasm), encoded by IFHBDIEI_00542 or IFHBDIEI_01203 or IFHBDIEI_01361 or IFHBDIEI_01531 or IFHBDIEI_02397 or IFHBDIEI_03306.
- H+ [extracellular space] <-> H+ [periplasm]. Proton transport via diffusion (extracellular to periplasm), encoded by IFHBDIEI_00542 or IFHBDIEI_01203 or IFHBDIEI_01361 or IFHBDIEI_01531 or IFHBDIEI_02397 or IFHBDIEI_03306.
- Isocitrate [extracellular space] <-> Isocitrate [periplasm]. Citrate transport via diffusion extracellular to periplasm, encoded by IFHBDIEI_00542 or IFHBDIEI_01203 or IFHBDIEI_02397.
- L-Idonate [extracellular space] <-> L-Idonate [periplasm]. L-idonate transport via diffusion (extracellular to periplasm), encoded by IFHBDIEI_00542 or IFHBDIEI_01203 or IFHBDIEI_01531 or IFHBDIEI_02397.
- L-Isoleucine [extracellular space] <-> L-Isoleucine [periplasm]. L-isoleucine transport via diffusion (extracellular to periplasm), encoded by IFHBDIEI_00542 or IFHBDIEI_01203 or IFHBDIEI_01361 or IFHBDIEI_01531 or IFHBDIEI_02397 or IFHBDIEI_03306.
- IMP [extracellular space] <-> IMP [periplasm]. IMP transport via diffusion (extracellular to periplasm), encoded by IFHBDIEI_00542 or IFHBDIEI_01203 or IFHBDIEI_01531 or IFHBDIEI_02397.
- Indole [extracellular space] <-> Indole [periplasm]. Indole transport via diffusion (extracellular to periplasm), encoded by IFHBDIEI_00542 or IFHBDIEI_01203 or IFHBDIEI_01531 or IFHBDIEI_02397.
- Myo-Inositol [extracellular space] <-> Myo-Inositol [periplasm]. Inositol transport via diffusion (extracellular to periplasm), encoded by IFHBDIEI_00542 or IFHBDIEI_01203 or IFHBDIEI_01531 or IFHBDIEI_02397.
- Isethionic acid [extracellular space] <-> Isethionic acid [periplasm]. Isethionate transport via diffusion (extracellular to periplasm), encoded by IFHBDIEI_00542 or IFHBDIEI_01203 or IFHBDIEI_01361 or IFHBDIEI_01531 or IFHBDIEI_02397 or IFHBDIEI_03306.
- Potassium [extracellular space] <-> Potassium [periplasm]. Potassium transport via diffusion (extracellular to periplasm), encoded by IFHBDIEI_00542 or IFHBDIEI_01203 or IFHBDIEI_01361 or IFHBDIEI_01531 or IFHBDIEI_02397 or IFHBDIEI_03306.
- L-alanine-D-glutamate [extracellular space] <-> L-alanine-D-glutamate [periplasm]. L-alanyl-D-glutamate transport via diffusion (extracellular to periplasm), encoded by IFHBDIEI_01203 or IFHBDIEI_01531 or IFHBDIEI_02397.
- L-alanine-L-glutamate [extracellular space] <-> L-alanine-L-glutamate [periplasm]. L-alanyl-L-glutamate transport via diffusion (extracellular to periplasm), encoded by IFHBDIEI_01203 or IFHBDIEI_01531 or IFHBDIEI_02397.
- Lactose [extracellular space] <-> Lactose [periplasm]. Lactose transport via diffusion (extracellular to periplasm), encoded by IFHBDIEI_00542 or IFHBDIEI_01203 or IFHBDIEI_01531 or IFHBDIEI_02397.
- L-Leucine [extracellular space] <-> L-Leucine [periplasm]. L-leucine transport via diffusion (extracellular to periplasm), encoded by IFHBDIEI_00542 or IFHBDIEI_01203 or IFHBDIEI_01361 or IFHBDIEI_01531 or IFHBDIEI_02397 or IFHBDIEI_03306.
- Lipoate [extracellular space] <-> Lipoate [periplasm]. Lipoate transport via diffusion (extracellular to periplasm), encoded by IFHBDIEI_01203 or IFHBDIEI_01531 or IFHBDIEI_02397.
- L-Lysine [extracellular space] <-> L-Lysine [periplasm]. L-lysine transport via diffusion (extracellular to periplasm), encoded by IFHBDIEI_00542 or IFHBDIEI_01203 or IFHBDIEI_01361 or IFHBDIEI_01531 or IFHBDIEI_02397 or IFHBDIEI_03306.
- L-Lyxose [extracellular space] <-> L-Lyxose [periplasm]. L-Lyxose transport via diffusion (extracellular to periplasm), encoded by IFHBDIEI_00542 or IFHBDIEI_01203 or IFHBDIEI_01531 or IFHBDIEI_02397.
- L-Lactate [extracellular space] <-> L-Lactate [periplasm]. L-lactate transport via diffusion (extracellular to periplasm), encoded by IFHBDIEI_00542 or IFHBDIEI_01203 or IFHBDIEI_01531 or IFHBDIEI_02397.
- D-Malate [extracellular space] <-> D-Malate [periplasm]. D-Malate transport via diffusion (extracellular to periplasm), encoded by IFHBDIEI_00542 or IFHBDIEI_01203 or IFHBDIEI_01531 or IFHBDIEI_02397.
- L-Malate [extracellular space] <-> L-Malate [periplasm]. Malate transport via diffusion (extracellular to periplasm), encoded by IFHBDIEI_00542 or IFHBDIEI_01203 or IFHBDIEI_01531 or IFHBDIEI_02397.
- D-Mannose 6-phosphate [extracellular space] <-> D-Mannose 6-phosphate [periplasm]. Mannose 6-phosphate transport via diffusion (extracellular to periplasm), encoded by IFHBDIEI_00542 or IFHBDIEI_01203 or IFHBDIEI_01531 or IFHBDIEI_02397.
- 2(alpha-D-Mannosyl)-D-glycerate [extracellular space] <-> 2(alpha-D-Mannosyl)-D-glycerate [periplasm]. 2-O-alpha-mannosyl-D-glycerate transport via diffusion (extracellular to periplasm), encoded by IFHBDIEI_00542 or IFHBDIEI_01203 or IFHBDIEI_01531 or IFHBDIEI_02397.
- D-Mannose [extracellular space] <-> D-Mannose [periplasm]. D-mannose transport via diffusion (extracellular to periplasm), encoded by IFHBDIEI_00542 or IFHBDIEI_01203 or IFHBDIEI_01531 or IFHBDIEI_02397.
- Melibiose [extracellular space] <-> Melibiose [periplasm]. Melibiose transport via diffusion (extracellular to periplasm), encoded by IFHBDIEI_00542 or IFHBDIEI_01203 or IFHBDIEI_01531 or IFHBDIEI_02397.
- Methanol [extracellular space] <-> Methanol [periplasm]. Methanol transport via diffusion (extracellular to periplasm), encoded by IFHBDIEI_01203 or IFHBDIEI_01361 or IFHBDIEI_01531 or IFHBDIEI_02397 or IFHBDIEI_03306 (can also be spontaneous).
- D-Methionine [extracellular space] <-> D-Methionine [periplasm]. D-methionine transport via diffusion (extracellular to periplasm), encoded by IFHBDIEI_00542 or IFHBDIEI_01203 or IFHBDIEI_01531 or IFHBDIEI_02397.
- L-Methionine Sulfoxide [extracellular space] <-> L-Methionine Sulfoxide [periplasm]. L-methionine S-oxide diffusion (extracellular), encoded by IFHBDIEI_00542 or IFHBDIEI_01203 or IFHBDIEI_01531 or IFHBDIEI_02397.
- L-methionine-R-sulfoxide [extracellular space] <-> L-methionine-R-sulfoxide [periplasm]. L-methionine R-oxide diffusion (extracellular), encoded by IFHBDIEI_00542 or IFHBDIEI_01203 or IFHBDIEI_01531 or IFHBDIEI_02397.
- L-Methionine [extracellular space] <-> L-Methionine [periplasm]. L-methionine transport via diffusion (extracellular to periplasm), encoded by IFHBDIEI_00542 or IFHBDIEI_01203 or IFHBDIEI_01531 or IFHBDIEI_02397.
- Magnesium [extracellular space] <-> Magnesium [periplasm]. Magnesium (Mg+2) transport via diffusion (extracellular to periplasm), encoded by IFHBDIEI_00542 or IFHBDIEI_01203 or IFHBDIEI_01361 or IFHBDIEI_01531 or IFHBDIEI_02397 or IFHBDIEI_03306.
- S-Methyl-L-methionine [extracellular space] <-> S-Methyl-L-methionine [periplasm]. S-methyl-L-methionine transport via diffusion (extracellular to periplasm), encoded by IFHBDIEI_00542 or IFHBDIEI_01203 or IFHBDIEI_01531 or IFHBDIEI_02397.
- D-Mannitol [extracellular space] <-> D-Mannitol [periplasm]. Mannitol transport via diffusion (extracellular to periplasm), encoded by IFHBDIEI_00542 or IFHBDIEI_01203 or IFHBDIEI_01531 or IFHBDIEI_02397.
- Manganese [extracellular space] <-> Manganese [periplasm]. Manganese (Mn+2) transport via diffusion (extracellular to periplasm), encoded by IFHBDIEI_00542 or IFHBDIEI_01203 or IFHBDIEI_01361 or IFHBDIEI_01531 or IFHBDIEI_02397 or IFHBDIEI_03306.
- Molybdate [extracellular space] <-> Molybdate [periplasm]. Molybdate transport via diffusion (extracellular to periplasm), encoded by IFHBDIEI_00542 or IFHBDIEI_01203 or IFHBDIEI_01361 or IFHBDIEI_01531 or IFHBDIEI_02397 or IFHBDIEI_03306.
- Methanesulfonate [extracellular space] <-> Methanesulfonate [periplasm]. Methanesulfonate transport via diffusion (extracellular to periplasm), encoded by IFHBDIEI_00542 or IFHBDIEI_01203 or IFHBDIEI_01361 or IFHBDIEI_01531 or IFHBDIEI_02397 or IFHBDIEI_03306.
- Nitrous oxide [extracellular space] <-> Nitrous oxide [periplasm]. Nitrious oxide transport via diffusion (extracellular to periplasm), encoded by IFHBDIEI_00542 or IFHBDIEI_01203 or IFHBDIEI_01531 or IFHBDIEI_02397.
- Nicotinate [extracellular space] <-> Nicotinate [periplasm]. Nicotinic acid transport via diffusion (extracellular to periplasm), encoded by IFHBDIEI_00542 or IFHBDIEI_01203 or IFHBDIEI_01531 or IFHBDIEI_02397.
- Sodium [extracellular space] <-> Sodium [periplasm]. Sodium transport via diffusion (extracellular to periplasm), encoded by IFHBDIEI_00542 or IFHBDIEI_01203 or IFHBDIEI_01361 or IFHBDIEI_01531 or IFHBDIEI_02397 or IFHBDIEI_03306.
- Ammonium [extracellular space] <-> Ammonium [periplasm]. Ammonia transport via diffusion (extracellular to periplasm), encoded by IFHBDIEI_00542 or IFHBDIEI_01203 or IFHBDIEI_01361 or IFHBDIEI_01531 or IFHBDIEI_02397 or IFHBDIEI_03306 (can also be spontaneous).
- Nickel [extracellular space] <-> Nickel [periplasm]. Nickel transport via diffusion (extracellular to periplasm), encoded by IFHBDIEI_00542 or IFHBDIEI_01203 or IFHBDIEI_01361 or IFHBDIEI_01531 or IFHBDIEI_02397 or IFHBDIEI_03306.
- NMN [extracellular space] <-> NMN [periplasm]. NMN transport via diffusion (extracellular to periplasm), encoded by IFHBDIEI_00542 or IFHBDIEI_01203 or IFHBDIEI_01531 or IFHBDIEI_02397.
- Nitrite [extracellular space] <-> Nitrite [periplasm]. Nitrite transport via diffusion (extracellular to periplasm), encoded by IFHBDIEI_00542 or IFHBDIEI_01203 or IFHBDIEI_01361 or IFHBDIEI_01531 or IFHBDIEI_02397 or IFHBDIEI_03306.
- Nitrate [extracellular space] <-> Nitrate [periplasm]. Nitrate transport via diffusion (extracellular to periplasm), encoded by IFHBDIEI_00542 or IFHBDIEI_01203 or IFHBDIEI_01361 or IFHBDIEI_01531 or IFHBDIEI_02397 or IFHBDIEI_03306.
- Nitric oxide [extracellular space] <-> Nitric oxide [periplasm]. Nitric oxide transport via diffusion (extracellular to periplasm), encoded by IFHBDIEI_00542 or IFHBDIEI_01203 or IFHBDIEI_01531 or IFHBDIEI_02397.
- Superoxide anion [extracellular space] <-> Superoxide anion [periplasm]. Superoxide anion transport via diffusion (extracellular to periplasm), encoded by IFHBDIEI_00542 or IFHBDIEI_01203 or IFHBDIEI_01531 or IFHBDIEI_02397.
- O2 [extracellular space] <-> O2 [periplasm]. Oxygen transport via diffusion (extracellular to periplasm), encoded by IFHBDIEI_00542 or IFHBDIEI_01203 or IFHBDIEI_01531 or IFHBDIEI_02397 (can also be spontaneous).
- Oxaloacetate [extracellular space] <-> Oxaloacetate [periplasm]. Oxaloacetate transport via diffusion extracellular to periplasm (EC 5.3.2.2), encoded by IFHBDIEI_00542 or IFHBDIEI_01203 or IFHBDIEI_02397.
- Octanoate (n-C8:0) [extracellular space] <-> Octanoate (n-C8:0) [periplasm]. Octanoate transport via diffusion (extracellular to periplasm), encoded by IFHBDIEI_00542 or IFHBDIEI_01203 or IFHBDIEI_01531 or IFHBDIEI_01995 or IFHBDIEI_02397.
- Ornithine [extracellular space] <-> Ornithine [periplasm]. Ornithine transport via diffusion (extracellular to periplasm), encoded by IFHBDIEI_00542 or IFHBDIEI_01203 or IFHBDIEI_01531 or IFHBDIEI_02397.
- Orotate [extracellular space] <-> Orotate [periplasm]. Orotate transport via diffusion (extracellular to periplasm), encoded by IFHBDIEI_00542 or IFHBDIEI_01203 or IFHBDIEI_01531 or IFHBDIEI_02397.
- Phenylacetaldehyde [extracellular space] <-> Phenylacetaldehyde [periplasm]. Phenethylacetaldehyde transport via diffusion (extracellular to periplasm), encoded by IFHBDIEI_00542 or IFHBDIEI_01203 or IFHBDIEI_01531 or IFHBDIEI_02397.
- Phenethylamine [extracellular space] <-> Phenethylamine [periplasm]. Phenethylamine transport via diffusion (extracellular to periplasm), encoded by IFHBDIEI_00542 or IFHBDIEI_01203 or IFHBDIEI_01531 or IFHBDIEI_02397.
- Phosphoenolpyruvate [extracellular space] <-> Phosphoenolpyruvate [periplasm]. Phosphoenolpyruvate transport via diffusion extracellular to periplasm, encoded by IFHBDIEI_00542 or IFHBDIEI_01203 or IFHBDIEI_02397.
- L-Phenylalanine [extracellular space] <-> L-Phenylalanine [periplasm]. L-phenylalanine transport via diffusion (extracellular to periplasm), encoded by IFHBDIEI_00542 or IFHBDIEI_01203 or IFHBDIEI_01531 or IFHBDIEI_02397.
- Phosphate [extracellular space] <-> Phosphate [periplasm]. Phosphate transport via diffusion (extracellular to periplasm), encoded by IFHBDIEI_00542 or IFHBDIEI_01203 or IFHBDIEI_01361 or IFHBDIEI_01531 or IFHBDIEI_02397 or IFHBDIEI_03306.
- (R)-Pantothenate [extracellular space] <-> (R)-Pantothenate [periplasm]. Pantothenate transport via diffusion (extracellular to periplasm), encoded by IFHBDIEI_00542 or IFHBDIEI_01203 or IFHBDIEI_01531 or IFHBDIEI_02397.
- Propanal [extracellular space] <-> Propanal [periplasm]. Propanal transport via diffusion (extracellular to periplasm), encoded by IFHBDIEI_00542 or IFHBDIEI_01203 or IFHBDIEI_01531 or IFHBDIEI_02397.
- Propionate (n-C3:0) [extracellular space] <-> Propionate (n-C3:0) [periplasm]. Propionate transport via diffusion, encoded by IFHBDIEI_00542 or IFHBDIEI_01203 or IFHBDIEI_01361 or IFHBDIEI_01531 or IFHBDIEI_02397 or IFHBDIEI_03306.
- Phenylpropanoate [extracellular space] <-> Phenylpropanoate [periplasm]. 3-phenylpropionate transport via diffusion (extracellular to periplasm), encoded by IFHBDIEI_00542 or IFHBDIEI_01203 or IFHBDIEI_01531 or IFHBDIEI_02397.
- Phosphonate [extracellular space] <-> Phosphonate [periplasm]. Phosphonate transport via diffusion (extracellular to periplasm), encoded by IFHBDIEI_00542 or IFHBDIEI_01203 or IFHBDIEI_01531 or IFHBDIEI_02397.
- L-Prolinylglycine [extracellular space] <-> L-Prolinylglycine [periplasm]. L-Prolinylglycine transport via diffusion (extracellular to periplasm), encoded by IFHBDIEI_00542 or IFHBDIEI_01203 or IFHBDIEI_01531 or IFHBDIEI_02397.
- L-Proline [extracellular space] <-> L-Proline [periplasm]. L-proline transport via diffusion (extracellular to periplasm), encoded by IFHBDIEI_00542 or IFHBDIEI_01203 or IFHBDIEI_01531 or IFHBDIEI_02397.
- O-Phospho-L-serine [extracellular space] <-> O-Phospho-L-serine [periplasm]. Phospho-L-serine transport via diffusion (extracellular to periplasm), encoded by IFHBDIEI_00542 or IFHBDIEI_01203 or IFHBDIEI_01531 or IFHBDIEI_02397.
- Pseudouridine [extracellular space] <-> Pseudouridine [periplasm]. Pseudouridine transport via diffusion (extracellular to periplasm), encoded by IFHBDIEI_01203 or IFHBDIEI_01531 or IFHBDIEI_02397.
- Putrescine [extracellular space] <-> Putrescine [periplasm]. Putrescine transport via diffusion (extracellular to periplasm), encoded by IFHBDIEI_00542 or IFHBDIEI_01203 or IFHBDIEI_01531 or IFHBDIEI_02397.
- Pyridoxamine [extracellular space] <-> Pyridoxamine [periplasm]. Pyridoxamine transport via diffusion (extracellular), encoded by IFHBDIEI_01203 or IFHBDIEI_01531 or IFHBDIEI_02397.
- Pyridoxine [extracellular space] <-> Pyridoxine [periplasm]. Pyridoxine transport via diffusion (extracellular), encoded by IFHBDIEI_01203 or IFHBDIEI_01531 or IFHBDIEI_02397.
- Pyridoxal [extracellular space] <-> Pyridoxal [periplasm]. Pyridoxal transport via diffusion (extracellular), encoded by IFHBDIEI_01203 or IFHBDIEI_01531 or IFHBDIEI_02397.
- Pyruvate [extracellular space] <-> Pyruvate [periplasm]. Pyruvate transport via diffusion (extracellular to periplasm), encoded by IFHBDIEI_00542 or IFHBDIEI_01203 or IFHBDIEI_01361 or IFHBDIEI_01531 or IFHBDIEI_02397 or IFHBDIEI_03306.
- Quinate [extracellular space] <-> Quinate [periplasm]. Quinate transport via diffusion (extracellular to periplasm), encoded by IFHBDIEI_01203 or IFHBDIEI_01531 or IFHBDIEI_02397.
- Alpha-D-Ribose 5-phosphate [extracellular space] <-> Alpha-D-Ribose 5-phosphate [periplasm]. Ribose 5-phosphate transport via diffusion (extracellular to periplasm), encoded by IFHBDIEI_00542 or IFHBDIEI_01203 or IFHBDIEI_01531 or IFHBDIEI_02397.
- Raffinose [extracellular space] <-> Raffinose [periplasm]. Raffinose transport transport via diffusion extracellular to periplasm, encoded by IFHBDIEI_01203 or IFHBDIEI_01531 or IFHBDIEI_02397.
- D-Ribose [extracellular space] <-> D-Ribose [periplasm]. Ribose transport via diffusion (extracellular to periplasm), encoded by IFHBDIEI_00542 or IFHBDIEI_01203 or IFHBDIEI_01531 or IFHBDIEI_02397.
- L-Rhamnose [extracellular space] <-> L-Rhamnose [periplasm]. L-rhamnose transport via diffusion (extracellular to periplasm), encoded by IFHBDIEI_00542 or IFHBDIEI_01203 or IFHBDIEI_01531 or IFHBDIEI_02397.
- Salmochelin-SX [extracellular space] <-> Salmochelin-SX [periplasm]. Salmochelin SX via diffusion extracellular to periplasm, encoded by IFHBDIEI_00542 or IFHBDIEI_01203 or IFHBDIEI_02397.
- D-Sorbitol [extracellular space] <-> D-Sorbitol [periplasm]. D-sorbitol transport via diffusion (extracellular to periplasm), encoded by IFHBDIEI_00542 or IFHBDIEI_01203 or IFHBDIEI_01531 or IFHBDIEI_02397.
- Selenate [extracellular space] <-> Selenate [periplasm]. Selenate transport via diffusion (extracellular to periplasm), encoded by IFHBDIEI_01203 or IFHBDIEI_01531 or IFHBDIEI_02397.
- L-Serine [extracellular space] <-> L-Serine [periplasm]. L-serine transport via diffusion (extracellular to periplasm), encoded by IFHBDIEI_00542 or IFHBDIEI_01203 or IFHBDIEI_01531 or IFHBDIEI_02397.
- Shikimate [extracellular space] <-> Shikimate [periplasm]. Shikimate transport via diffusion (extracellular to periplasm), encoded by IFHBDIEI_00542 or IFHBDIEI_01203 or IFHBDIEI_01531 or IFHBDIEI_02397.
- Selenite [extracellular space] <-> Selenite [periplasm]. Selenite transport via diffusion (extracellular to periplasm), encoded by IFHBDIEI_01203 or IFHBDIEI_01531 or IFHBDIEI_02397.
- Sulfite [extracellular space] <-> Sulfite [periplasm]. Sulfite transport via diffusion (extracellular to periplasm), encoded by IFHBDIEI_00542 or IFHBDIEI_01203 or IFHBDIEI_01361 or IFHBDIEI_01531 or IFHBDIEI_02397 or IFHBDIEI_03306.
- Sulfate [extracellular space] <-> Sulfate [periplasm]. Sulfate transport via diffusion (extracellular to periplasm), encoded by IFHBDIEI_00542 or IFHBDIEI_01203 or IFHBDIEI_01361 or IFHBDIEI_01531 or IFHBDIEI_02397 or IFHBDIEI_03306.
- Spermidine [extracellular space] <-> Spermidine [periplasm]. Spermidine transport via diffusion (extracellular to periplasm), encoded by IFHBDIEI_00542 or IFHBDIEI_01203 or IFHBDIEI_01531 or IFHBDIEI_02397.
- Succinate [extracellular space] <-> Succinate [periplasm]. Succinate transport via diffusion (extracellular to periplasm), encoded by IFHBDIEI_00542 or IFHBDIEI_01203 or IFHBDIEI_01531 or IFHBDIEI_02397.
- Sucrose [extracellular space] <-> Sucrose [periplasm]. Sucrose transport transport via diffusion (extracellular to periplasm), encoded by IFHBDIEI_00542 or IFHBDIEI_01203 or IFHBDIEI_01531 or IFHBDIEI_02397 or IFHBDIEI_02850.
- Sulfoacetate [extracellular space] <-> Sulfoacetate [periplasm]. Sulfoaceate transport via diffusion (extracellular to periplasm), encoded by IFHBDIEI_00542 or IFHBDIEI_01203 or IFHBDIEI_01361 or IFHBDIEI_01531 or IFHBDIEI_02397 or IFHBDIEI_03306.
- D-Tagatose [extracellular space] <-> D-Tagatose [periplasm]. D Tagatose transport via diffusion extracellular to periplasm, encoded by IFHBDIEI_00542 or IFHBDIEI_01203 or IFHBDIEI_02397.
- D-tartrate [extracellular space] <-> D-tartrate [periplasm]. D-tartrate transport via diffusion (extracellular to periplasm), encoded by IFHBDIEI_00542 or IFHBDIEI_01203 or IFHBDIEI_01531 or IFHBDIEI_02397.
- L-tartrate [extracellular space] <-> L-tartrate [periplasm]. Tartrate transport via diffusion (extracellular to periplasm), encoded by IFHBDIEI_00542 or IFHBDIEI_01203 or IFHBDIEI_01531 or IFHBDIEI_02397.
- Taurine [extracellular space] <-> Taurine [periplasm]. Taurine transport via diffusion (extracellular to periplasm), encoded by IFHBDIEI_00542 or IFHBDIEI_01203 or IFHBDIEI_01361 or IFHBDIEI_01531 or IFHBDIEI_02397 or IFHBDIEI_03306.
- Thiocyanate [extracellular space] <-> Thiocyanate [periplasm]. Thiocyanate transport via diffusion (extracellular to periplasm), encoded by IFHBDIEI_00542 or IFHBDIEI_01203 or IFHBDIEI_01531 or IFHBDIEI_02397.
- Tetrathionate [extracellular space] <-> Tetrathionate [periplasm]. Tetrathionate transport via diffusion extracellular to periplasm, encoded by IFHBDIEI_00542 or IFHBDIEI_01203 or IFHBDIEI_02397.
- Thymidine [extracellular space] <-> Thymidine [periplasm]. Thymidine transport via diffusion (extracellular to periplasm), encoded by IFHBDIEI_00542 or IFHBDIEI_01203 or IFHBDIEI_01531 or IFHBDIEI_02397.
- Thiamin [extracellular space] <-> Thiamin [periplasm]. Thiamine transport via diffusion (extracellular to periplasm), encoded by IFHBDIEI_00542 or IFHBDIEI_01203 or IFHBDIEI_01531 or IFHBDIEI_02397.
- L-Threonine O-3-phosphate [extracellular space] <-> L-Threonine O-3-phosphate [periplasm]. Phospho-L-threonine transport via diffusion (extracellular to periplasm), encoded by IFHBDIEI_00542 or IFHBDIEI_01203 or IFHBDIEI_01531 or IFHBDIEI_02397.
- L-Threonine [extracellular space] <-> L-Threonine [periplasm]. L-threonine transport via diffusion (extracellular to periplasm), encoded by IFHBDIEI_00542 or IFHBDIEI_01203 or IFHBDIEI_01531 or IFHBDIEI_02397.
- Thymine [extracellular space] <-> Thymine [periplasm]. Thymine transport via diffusion (extracellular to periplasm), encoded by IFHBDIEI_00542 or IFHBDIEI_01203 or IFHBDIEI_01531 or IFHBDIEI_02397.
- Trimethylamine N-oxide [extracellular space] <-> Trimethylamine N-oxide [periplasm]. Trimethylamine N-oxide transport via diffusion (extracellular to periplasm), encoded by IFHBDIEI_00542 or IFHBDIEI_01203 or IFHBDIEI_01531 or IFHBDIEI_02397.
- Trimethylamine [extracellular space] <-> Trimethylamine [periplasm]. Trimethylamine transport via diffusion (extracellular to periplasm), encoded by IFHBDIEI_00542 or IFHBDIEI_01203 or IFHBDIEI_01531 or IFHBDIEI_02397.
- Trehalose [extracellular space] <-> Trehalose [periplasm]. Trehalose transport via diffusion (extracellular to periplasm), encoded by IFHBDIEI_00542 or IFHBDIEI_01203 or IFHBDIEI_01531 or IFHBDIEI_02397.
- L-Tryptophan [extracellular space] <-> L-Tryptophan [periplasm]. L-tryptophan transport via diffusion (extracellular to periplasm), encoded by IFHBDIEI_00542 or IFHBDIEI_01203 or IFHBDIEI_01531 or IFHBDIEI_02397.
- Thiosulfate [extracellular space] <-> Thiosulfate [periplasm]. Thiosulfate transport via diffusion (extracellular to periplasm), encoded by IFHBDIEI_00542 or IFHBDIEI_01203 or IFHBDIEI_01361 or IFHBDIEI_01531 or IFHBDIEI_02397 or IFHBDIEI_03306.
- Tetracycline [extracellular space] <-> Tetracycline [periplasm]. Tetracycline transport via diffusion (extracellular to periplasm), encoded by IFHBDIEI_01203 or IFHBDIEI_01531 or IFHBDIEI_02397.
- Tyramine [extracellular space] <-> Tyramine [periplasm]. Tyramine transport via diffusion (extracellular to periplasm), encoded by IFHBDIEI_00542 or IFHBDIEI_01203 or IFHBDIEI_01531 or IFHBDIEI_02397.
- Phosphotyrosine [extracellular space] <-> Phosphotyrosine [periplasm]. Phopho-L-tyrosine transport via diffusion (extracellular to periplasm), encoded by IFHBDIEI_00542 or IFHBDIEI_01203 or IFHBDIEI_01531 or IFHBDIEI_02397.
- L-Tyrosine [extracellular space] <-> L-Tyrosine [periplasm]. L-tyrosine transport via diffusion (extracellular to periplasm), encoded by IFHBDIEI_00542 or IFHBDIEI_01203 or IFHBDIEI_01531 or IFHBDIEI_02397.
- UDP-N-acetyl-D-glucosamine [extracellular space] <-> UDP-N-acetyl-D-glucosamine [periplasm]. UDP-N-acetyl-D-glucosamine transport via diffusion (extracellular to periplasm), encoded by IFHBDIEI_00542 or IFHBDIEI_01203 or IFHBDIEI_01531 or IFHBDIEI_02397.
- UDP-N-acetyl-D-galactosamine [extracellular space] <-> UDP-N-acetyl-D-galactosamine [periplasm]. UDP-N-acetyl-D-galactosamine transport via diffusion (extracellular to periplasm), encoded by IFHBDIEI_00542 or IFHBDIEI_01203 or IFHBDIEI_01531 or IFHBDIEI_02397.
- UDPgalactose [extracellular space] <-> UDPgalactose [periplasm]. UDPgalactose transport via diffusion (extracellular to periplasm), encoded by IFHBDIEI_00542 or IFHBDIEI_01203 or IFHBDIEI_01531 or IFHBDIEI_02397.
- UDP-D-glucuronate [extracellular space] <-> UDP-D-glucuronate [periplasm]. UDP-D-glucuronate transport via diffusion (extracellular to periplasm), encoded by IFHBDIEI_00542 or IFHBDIEI_01203 or IFHBDIEI_01531 or IFHBDIEI_02397.
- UDPglucose [extracellular space] <-> UDPglucose [periplasm]. UDPglucose transport via diffusion (extracellular to periplasm), encoded by IFHBDIEI_00542 or IFHBDIEI_01203 or IFHBDIEI_01531 or IFHBDIEI_02397.
- UMP [extracellular space] <-> UMP [periplasm]. UMP transport via diffusion (extracellular to periplasm), encoded by IFHBDIEI_00542 or IFHBDIEI_01203 or IFHBDIEI_01531 or IFHBDIEI_02397.
- Urate [extracellular space] <-> Urate [periplasm]. Uric acid transport, encoded by IFHBDIEI_01203 or IFHBDIEI_01531 or IFHBDIEI_02397.
- Uracil [extracellular space] <-> Uracil [periplasm]. Uracil transport via diffusion (extracellular to periplasm), encoded by IFHBDIEI_00542 or IFHBDIEI_01203 or IFHBDIEI_01531 or IFHBDIEI_02397.
- Urea [extracellular space] <-> Urea [periplasm]. Urea transport via diffusion (extracellular to periplasm), encoded by IFHBDIEI_00542 or IFHBDIEI_01203 or IFHBDIEI_01531 or IFHBDIEI_02397.
- L-Valine [extracellular space] <-> L-Valine [periplasm]. L-valine transport via diffusion (extracellular to periplasm), encoded by IFHBDIEI_00542 or IFHBDIEI_01203 or IFHBDIEI_01361 or IFHBDIEI_01531 or IFHBDIEI_02397 or IFHBDIEI_03306.
- Xanthine [extracellular space] <-> Xanthine [periplasm]. Xanthine transport via diffusion (extracellular to periplasm), encoded by IFHBDIEI_00542 or IFHBDIEI_01203 or IFHBDIEI_01531 or IFHBDIEI_02397.
- Xanthosine 5'-phosphate [extracellular space] <-> Xanthosine 5'-phosphate [periplasm]. XMP transport via diffusion (extracellular to periplasm), encoded by IFHBDIEI_00542 or IFHBDIEI_01203 or IFHBDIEI_01531 or IFHBDIEI_02397.
- Xanthosine [extracellular space] <-> Xanthosine [periplasm]. Xanthosine transport via diffusion (extracellular to periplasm), encoded by IFHBDIEI_00542 or IFHBDIEI_01203 or IFHBDIEI_01531 or IFHBDIEI_02397.
- L-Xylulose [extracellular space] <-> L-Xylulose [periplasm]. L-xylulose transport via diffusion (extracellular to periplasm), encoded by IFHBDIEI_00542 or IFHBDIEI_01203 or IFHBDIEI_01531 or IFHBDIEI_02397.
- D-Xylose [extracellular space] <-> D-Xylose [periplasm]. D-xylose transport via diffusion (extracellular to periplasm), encoded by IFHBDIEI_00542 or IFHBDIEI_01203 or IFHBDIEI_01531 or IFHBDIEI_02397.
- Zinc [extracellular space] <-> Zinc [periplasm]. Zinc (Zn+2) transport via diffusion (extracellular to periplasm), encoded by IFHBDIEI_00542 or IFHBDIEI_01203 or IFHBDIEI_01361 or IFHBDIEI_01531 or IFHBDIEI_02397 or IFHBDIEI_03306.